382_genome (pavan-kumar-s/community_modelling): pyrimidine deoxyribonucleotides dephosphorylation
Organism: an organism or community that the file does not name
15 reactions and 4 genes.

- H2O + NAD → 2 H+ + AMP + Nicotinamide ribonucleotide in the cytosol. NAD+ phosphohydrolase (EC 3.6.1.22), encoded by NODE_1_2786334_2787098 or NODE_1_1934315_1933725 or NODE_1_2358314_2358769 or NODE_1_913543_913965.
- H2O + FAD → 2 H+ + AMP + FMN in the cytosol. FAD nucleotidohydrolase (EC 3.6.1.9, 3.6.1.19), encoded by NODE_1_1934315_1933725 or NODE_1_2358314_2358769 or NODE_1_913543_913965.
- H2O + UDP-glucose → 2 H+ + UMP + Glucose-1-phosphate in the cytosol. UDP-glucose glucophosphohydrolase (EC 3.6.1.9, 3.6.1.19), encoded by NODE_1_1934315_1933725 or NODE_1_2358314_2358769 or NODE_1_913543_913965.
- H2O + GTP → PPi + 2 H+ + GMP in the cytosol. GTP diphosphohydrolase (diphosphate-forming) (EC 3.6.1.9, 3.6.1.19), encoded by NODE_1_1934315_1933725 or NODE_1_2358314_2358769 or NODE_1_913543_913965.
- H2O + 3-phosphoadenylylsulfate → 2 H+ + Adenosine 3-5-bisphosphate + Sulfate in the cytosol. 3'-phosphoadenylyl-sulfate sulfohydrolase (EC 3.6.1.9, 3.6.1.19), encoded by NODE_1_1934315_1933725 or NODE_1_2358314_2358769 or NODE_1_913543_913965.
- H2O + UTP → PPi + 2 H+ + UMP in the cytosol. Uridine triphosphate pyrophosphohydrolase (EC 3.6.1.9, 3.6.1.19), encoded by NODE_1_1934315_1933725 or NODE_1_2358314_2358769 or NODE_1_913543_913965.
- H2O + ITP → PPi + 2 H+ + IMP in the cytosol. Inosine 5'-triphosphate pyrophosphohydrolase (EC 3.6.1.9, 3.6.1.19), encoded by NODE_1_1934315_1933725 or NODE_1_2358314_2358769 or NODE_1_913543_913965.
- H2O + dGTP → PPi + 2 H+ + dGMP in the cytosol. 2'-Deoxyguanosine 5'-triphosphate diphosphohydrolase (EC 3.6.1.9, 3.6.1.19), encoded by NODE_1_1934315_1933725 or NODE_1_2358314_2358769 or NODE_1_913543_913965.
- H2O + dUTP → PPi + 2 H+ + dUMP in the cytosol. dUTP nucleotidohydrolase (EC 3.6.1.9, 3.6.1.19), encoded by NODE_1_1934315_1933725 or NODE_1_2358314_2358769 or NODE_1_913543_913965.
- H2O + XTP → PPi + 2 H+ + XMP in the cytosol. XTP pyrophosphohydrolase (EC 3.6.1.9, 3.6.1.19), encoded by NODE_1_1934315_1933725 or NODE_1_2358314_2358769 or NODE_1_913543_913965.
- H2O + Deamido-NAD → 2 H+ + AMP + Nicotinate ribonucleotide in the cytosol. Deamino-NAD+ nucleotidohydrolase (EC 3.6.1.22), encoded by NODE_1_2786334_2787098 or NODE_1_1934315_1933725 or NODE_1_2358314_2358769 or NODE_1_913543_913965.
- H2O + Dephospho-CoA → 2 H+ + AMP + Phosphopantetheine in the cytosol. Dephospho-CoA nucleotidohydrolase (EC 3.6.1.9, 3.6.1.19), encoded by NODE_1_1934315_1933725 or NODE_1_2358314_2358769 or NODE_1_913543_913965.
- H2O + dITP → PPi + 2 H+ + dIMP in the cytosol. 2'-Deoxyinosine-5'-triphosphate pyrophosphohydrolase (EC 3.6.1.9, 3.6.1.19), encoded by NODE_1_1934315_1933725 or NODE_1_2358314_2358769 or NODE_1_913543_913965.
- H2O + Dinucleotide → 2 Mononucleotide in the cytosol. Dinucleotide nucleotidohydrolase (EC 3.6.1.9, 3.6.1.19), encoded by NODE_1_1934315_1933725 or NODE_1_2358314_2358769 or NODE_1_913543_913965.
- H2O + 6-Thioinosine-5'-triphosphate → PPi + H+ + 6-Thioinosine 5'-monophosphate in the cytosol. inosine triphosphate pyrophosphatase (EC 3.6.1.9, 3.6.1.19), encoded by NODE_1_1934315_1933725 or NODE_1_2358314_2358769 or NODE_1_913543_913965.